One subsystem of bin60.mdl (vicru93/Community-scale-metabolic-modelling-in-AD), a genome-scale metabolic model of an organism or community that the file does not name: 5 reactions and 21 genes.
The model file names no subsystems; reactions are grouped by the subsystem or pathway that their identifiers have in BiGG, VMH, KEGG or MetaCyc, so a group may be only a fragment of its pathway.

reaction | equation | compartment | EC | gene rule | PMID
Pyruvate:carbon-dioxide ligase (ADP-forming) | ATP + Pyruvate + H2CO3 <=> ADP + Phosphate + Oxaloacetate + H+ | cytosol | 6.4.1.1 | bin60.fa_assembly.RAST.CDS.1032 and bin60.fa_assembly.RAST.CDS.1032_mRNA | -
acetyl-CoA:oxaloacetate C-acetyltransferase (thioester-hydrolysing) | H2O + Acetyl-CoA + Oxaloacetate => CoA + H+ + Citrate | cytosol | 2.3.3.3, 2.3.3.1, 2.3.3.16, 4.1.3.7 | bin60.fa_assembly.RAST.CDS.243 and bin60.fa_assembly.RAST.CDS.243_mRNA | -
Succinate:CoA ligase (ADP-forming) | ATP + CoA + Succinate <=> ADP + Phosphate + Succinyl-CoA | cytosol | 6.2.1.5 | bin60.fa_assembly.RAST.CDS.1663_mRNA and bin60.fa_assembly.RAST.CDS.1664 and bin60.fa_assembly.RAST.CDS.1663 and bin60.fa_assembly.RAST.CDS.1741_mRNA and bin60.fa_assembly.RAST.CDS.1741 and bin60.fa_assembly.RAST.CDS.1664_mRNA and bin60.fa_assembly.RAST.CDS.1524_mRNA and bin60.fa_assembly.RAST.CDS.1524 | -
Isocitrate:NAD+ oxidoreductase (decarboxylating) | NAD + Isocitrate => NADH + CO2 + 2-Oxoglutarate | cytosol | 1.1.1.286, 1.1.1.41 | - | -
2-oxoglutarate:ferredoxin oxidoreductase (decarboxylating) | CoA + 2-Oxoglutarate + 2 Oxidizedferredoxin => CO2 + H+ + Succinyl-CoA + 2 Reducedferredoxin | cytosol | 1.2.7.3 | bin60.fa_assembly.RAST.CDS.1209 and bin60.fa_assembly.RAST.CDS.1007 and bin60.fa_assembly.RAST.CDS.26 and bin60.fa_assembly.RAST.CDS.28 and bin60.fa_assembly.RAST.CDS.25 and bin60.fa_assembly.RAST.CDS.1211 and bin60.fa_assembly.RAST.CDS.1210 and bin60.fa_assembly.RAST.CDS.1212 and bin60.fa_assembly.RAST.CDS.27 | -

Subsystem: Citrate cycle (TCA cycle)